One subsystem of AGORA 1.03 Listeria monocytogenes SLCC 7179, a genome-scale metabolic model of Listeria monocytogenes SLCC 7179: 4 reactions and 6 genes.

1. hydroxyethylthiazole kinase, EC 2.7.1.50
   4-Methyl-5-(2-hydroxyethyl)-thiazole + ATP => 4-Methyl-5-(2-phosphoethyl)-thiazole + ADP + proton  (cytosol)
   Genes: 879090.7.peg.307

2. thiamine-phosphate diphosphorylase, EC 2.5.1.3
   2-Methyl-4-amino-5-hydroxymethylpyrimidine diphosphate + 4-Methyl-5-(2-phosphoethyl)-thiazole + proton => Diphosphate + Thiamin monophosphate  (cytosol)
   Genes: 879090.7.peg.309

3. thiazole phosphate synthesis
   ATP + L-cysteine + 1-deoxy-D-xylulose 5-phosphate + L-tyrosine => 4-Hydroxy-benzyl alcohol + 4-Methyl-5-(2-phosphoethyl)-thiazole + L-alanine + AMP + carbon dioxide + Water + proton + Diphosphate  (cytosol)
   Genes: 879090.7.peg.1571 or 879090.7.peg.2000 or 879090.7.peg.1489

4. Thiamin Pyrophosphokinase (Ec 2.7.6.2)
   ATP + Thiamin => AMP + proton + Thiamine diphosphate  (cytosol)
   Genes: 879090.7.peg.1794

Subsystem: Thiamine metabolism